model_alt (HerbertYao/algal-pcFBA): Sphingolipid metabolism
Organism: Chlamydomonas reinhardtii
14 reactions and 17 genes.

1. serine C-palmitoyltransferase (SERPT), EC 2.3.1.50
   H+ + Palmitoyl-CoA (n-C16:0CoA) + L-Serine + 4.2735 enzyme_SERPT => 3-Dehydrosphinganine + CO2 + CoA + 4.2735 enzyme_SERPT_rev  (cytosol)
   Genes: Cre03.g146507.t1.1 [Cre03.g146507] and Cre04.g230144.t1.1 [Cre04.g230144]

2. 3-dehydrosphinganine reductase (3DSPHR), EC 1.1.1.102
   3-Dehydrosphinganine + H+ + NADPH + 4.2735 enzyme_3DSPHR => NADP+ + Sphinganine + 4.2735 enzyme_3DSPHR_rev  (cytosol)
   Genes: Cre17.g702750.t1.2 [Cre17.g702750]

3. sphinganine oxidoreductase (SGOR), EC 1.3.99.-
   FAD + Sphinganine + 4.2735 enzyme_SGOR <=> FADH2 + Sphingosine + 4.2735 enzyme_SGOR_rev  (cytosol)
   Genes: Cre12.g528550.t1.1 [Cre12.g528550] or Cre17.g720950.t1.1 [Cre17.g720950]

4. sphingosine kinase (SPHK21)
   ATP + Sphingosine + 4.2735 enzyme_SPHK21 => ADP + H+ + Sphingosine 1-phosphate + 4.2735 enzyme_SPHK21_rev  (cytosol)
   Genes: Cre12.g530550.t1.1 [Cre12.g530550] or Cre10.g448650.t1.1 [Cre10.g448650] or Cre09.g393691.t1.1 [Cre09.g393691]

5. sphingosine 1-phosphate aldolase (SGPL13)
   Sphingosine 1-phosphate + 4.2735 enzyme_SGPL13 => Ethanolamine phosphate + Hexadecenal + 4.2735 enzyme_SGPL13_rev  (cytosol)
   Genes: Cre03.g155051.t1.1 [Cre03.g155051]

6. Palmitoyl-CoA:sphingosine N-acyltransferase (SPHINGSAT)
   Palmitoyl-CoA (n-C16:0CoA) + Sphingosine + 4.2735 enzyme_SPHINGSAT => Ceramide + CoA + H+ + 4.2735 enzyme_SPHINGSAT_rev  (cytosol)
   Genes: Cre17.g726400.t1.1 [Cre17.g726400] or Cre09.g401100.t1.2 [Cre09.g401100] or Cre12.g514300.t1.2 [Cre12.g514300] or Cre12.g504050.t1.1 [Cre12.g504050] or Cre12.g514000.t1.2 [Cre12.g514000] or Cre09.g400516.t1.1 [Cre09.g400516]

7. Ceramide amidohydrolase (CERAH)
   Ceramide + H2O + 4.2735 enzyme_CERAH => Hexadecanoate (n-C16:0) + Sphingosine + 4.2735 enzyme_CERAH_rev  (cytosol)
   Genes: Cre05.g236500.t1.1 [Cre05.g236500]

8. sphinganine oxygen oxidoreductase (NADPH, 4-hydroxylating) (PSPHS), EC 1.14.13.169
   H+ + NADPH + O2 + Sphinganine + 4.2735 enzyme_PSPHS => H2O + NADP+ + Phytosphingosine + 4.2735 enzyme_PSPHS_rev  (cytosol)
   Genes: Cre02.g103500.t1.2 [Cre02.g103500]

9. sphinganine kinase (SLCBK1), EC 2.7.1.91
   ATP + Sphinganine + 4.2735 enzyme_SLCBK1 => ADP + H+ + Sphinganine 1-phosphate + 4.2735 enzyme_SLCBK1_rev  (cytosol)
   Genes: Cre12.g530550.t1.1 [Cre12.g530550] or Cre10.g448650.t1.1 [Cre10.g448650] or Cre09.g393691.t1.1 [Cre09.g393691]

10. sphinganine 1-phosphate aldolase (SGPL11)
   Sphinganine 1-phosphate + 4.2735 enzyme_SGPL11 => Ethanolamine phosphate + Hexadecanal + 4.2735 enzyme_SGPL11_rev  (cytosol)
   Genes: Cre03.g155051.t1.1 [Cre03.g155051]

11. Palmitoyl-CoA:sphingosine N-acyltransferase (SPHGNAT)
   Palmitoyl-CoA (n-C16:0CoA) + Sphinganine + 4.2735 enzyme_SPHGNAT => CoA + Dihydroceramide + H+ + 4.2735 enzyme_SPHGNAT_rev  (cytosol)
   Genes: Cre17.g726400.t1.1 [Cre17.g726400] or Cre09.g401100.t1.2 [Cre09.g401100] or Cre12.g514300.t1.2 [Cre12.g514300] or Cre12.g504050.t1.1 [Cre12.g504050] or Cre12.g514000.t1.2 [Cre12.g514000] or Cre09.g400516.t1.1 [Cre09.g400516]

12. Dihydroceramide amidohydrolase (DHCERAH)
   Dihydroceramide + H2O + 4.2735 enzyme_DHCERAH => Hexadecanoate (n-C16:0) + Sphinganine + 4.2735 enzyme_DHCERAH_rev  (cytosol)
   Genes: Cre05.g236500.t1.1 [Cre05.g236500]

13. sphinganine oxygen oxidoreductase (NADPH, 4-hydroxylating) (DHCEROR)
   Dihydroceramide + H+ + NADPH + O2 + 4.2735 enzyme_DHCEROR => H2O + NADP+ + Phytoceramide + 4.2735 enzyme_DHCEROR_rev  (cytosol)
   Genes: Cre02.g103500.t1.2 [Cre02.g103500]

14. Phytoceramide amidohydrolase (PHYCERAH)
   H2O + Phytoceramide + 4.2735 enzyme_PHYCERAH => Hexadecanoate (n-C16:0) + Phytosphingosine + 4.2735 enzyme_PHYCERAH_rev  (cytosol)
   Genes: Cre05.g236500.t1.1 [Cre05.g236500]

Genes: Cre12.g528550.t1.1, Cre17.g720950.t1.1, Cre17.g702750.t1.2, Cre02.g103500.t1.2, Cre03.g146507.t1.1, Cre04.g230144.t1.1, Cre03.g155051.t1.1, Cre12.g530550.t1.1, Cre10.g448650.t1.1, Cre09.g393691.t1.1, Cre17.g726400.t1.1, Cre09.g401100.t1.2, Cre12.g514300.t1.2, Cre12.g504050.t1.1, Cre12.g514000.t1.2, Cre09.g400516.t1.1, Cre05.g236500.t1.1